Reactions with no subsystem in Campylobacter jejuni subsp jejuni 1997 7
Subsystem of AGORA2 Campylobacter jejuni subsp jejuni 1997 7, a genome-scale metabolic model of Campylobacter jejuni subsp jejuni 1997 7, version 2.01. It holds 18 reactions and 6 genes.

1. ATP synthase (four protons for one ATP), periplasmatic (ATPS4pp)
   ADP [cytosol] + 4 proton [periplasm] + hydrogenphosphate [cytosol] -> ATP [cytosol] + Water [cytosol] + 3 proton [cytosol]

2. Cytochrome oxidase, proton pump (Menaquinol), periplasmatic (CYOmqpp)
   4 proton [cytosol] + Menaquinol 8 [cytosol] + 0.5 O2 [cytosol] -> Water [cytosol] + 4 proton [periplasm] + Menaquinone 8 [cytosol]

3. bio1
   0.0030965 10-Formyltetrahydrofolate + 0.0030965 2-Demethylmenaquinone 8 + 0.0030965 5-Methyltetrahydrofolate + 0.0030965 acyl carrier protein + 0.025011 Peptidoglycan polymer (n subunits) + 0.0030965 Adenosylcobalamin + 0.42793 L-alanine + 0.0030965 S-Adenosyl-L-methionine + 0.2467 L-arginine + 0.20083 L-asparagine + 0.20083 L-aspartate + 40.1102 ATP + 0.0030965 calcium(2+) + 0.0030965 Chloride + 0.010648 cardiolipin (tetraoctadecanoyl, n-C18:0) + 0.010648 cardiolipin (14-methyl-hexadecanoyl, anteiso-C17) + 0.010648 cardiolipin (15-methyl-hexadecanoyl, iso-C17) + 0.0030965 Coenzyme A + 0.0030965 Co2+ + 0.025011 core oligosaccharide lipid A + 0.084104 CTP + 0.0030965 Cu2+ + 0.076147 L-cysteine + 0.022305 dATP + 0.0097425 dCTP + 0.0097425 dGTP + DNA replication + 0.02504 dTDP-L-rhamnose + 0.022305 dTTP + 0.0030965 Flavin adenine dinucleotide oxidized + 0.0030965 Fe2+ + 0.0030965 Fe3+ + 0.21909 L-glutamine + 0.21909 L-glutamate + 0.50987 Glycine + 0.0030965 Reduced glutathione + 0.13541 GTP + 35.5403 Water + 0.079264 L-histidine + 0.2418 L-isoleucine + 0.0030965 potassium + 0.02504 KDO(2)-lipid IV(A) with laurate + 0.37539 L-leucine + 0.28544 L-lysine + 0.1278 L-methionine + 0.0030965 magnesium + 0.0030965 Mn2+ + 0.0030965 Menaquinone 8 + 0.0030965 Nicotinamide adenine dinucleotide + 0.0030965 Nicotinamide adenine dinucleotide phosphate + 0.010648 phosphatidylethanolamine (dioctadecanoyl, n-C18:0) + 0.010648 Phosphatidylethanolamine (14-methyl-hexadecanoyl, anteiso-C17) + 0.010648 Phosphatidylethanolamine (15-methyl-hexadecanoyl, iso-C17) + 0.010648 Phosphatidylglycerol (dioctadecanoyl, n-C18:0) + 0.010648 Phosphatidylglycerol (14-methyl-hexadecanoyl, anteiso-C17) + 0.010648 Phosphatidylglycerol (15-methyl-hexadecanoyl, iso-C17) + 0.15452 L-phenylalanine + 0.0030965 Protoheme + 0.18435 L-proline + Protein biosynthesis + 0.0030965 Putrescine + 0.0030965 Pyridoxal 5-phosphate + 0.0030965 Ubiquinone-8 + 0.0030965 Riboflavin + RNA transcription + 0.17946 L-serine + 0.0030965 Siroheme + 0.0030965 sulfate + 0.0030965 Spermidine + 0.0030965 5,6,7,8-Tetrahydrofolate + 0.0030965 Thiamine diphosphate + 0.21107 L-threonine + 0.047202 L-tryptophan + 0.12068 L-tyrosine + 0.025011 Undecaprenyl diphosphate + 0.090832 UTP + 0.35223 L-valine + 0.0030965 Zinc -> 0.025011 Peptidoglycan polymer (n-1 subunits) + 40 ADP + 0.0030965 apoprotein + Produced biomass + 0.0030965 Cobinamide + 0.0030965 5,6-Dimethylbenzimidazole + 40 proton + 39.9969 hydrogenphosphate + 0.48461 Diphosphate  (cytosol)

4. cytochrome oxidase bd (menaquinol-8: 2 protons), periplasmatic (CYTBD2pp)
   2 proton [cytosol] + Menaquinol 8 [cytosol] + 0.5 O2 [cytosol] -> Water [cytosol] + 2 proton [periplasm] + Menaquinone 8 [cytosol]

5. cytochrome oxidase bd (ubiquinol-8: 2 protons), periplasmatic (CYTBDpp)
   2 proton [cytosol] + 0.5 O2 [cytosol] + Ubiquinol-8 [cytosol] -> Water [cytosol] + 2 proton [periplasm] + Ubiquinone-8 [cytosol]

6. Dimethyl sulfoxide reductase (2-demethylmenaquinone), periplasmatic (DMSORdmqpp)
   2-Demethylmenaquinol 8 [cytosol] + Dimethyl sulfoxide [periplasm] -> 2-Demethylmenaquinone 8 [cytosol] + Dimethyl sulfide [periplasm] + Water [periplasm]

7. Trimethylamine N-oxide reductase demethylmenaquinol 8 (extracellular), periplasmatic (TMAOR2epp)
   2-Demethylmenaquinol 8 [cytosol] + proton [periplasm] + Trimethylamine N-oxide [periplasm] <-> 2-Demethylmenaquinone 8 [cytosol] + Water [periplasm] + trimethylamine [periplasm]

8. Dimethyl sulfoxide reductase (Menaquinol), periplasmatic (DMSORmqpp)
   Dimethyl sulfoxide [periplasm] + Menaquinol 8 [cytosol] -> Dimethyl sulfide [periplasm] + Water [periplasm] + Menaquinone 8 [cytosol]

9. flavin reductase (NAD) (FLVRx), EC 1.5.1.36, 1.5.1.41
   proton + Nicotinamide adenine dinucleotide - reduced + Riboflavin -> Nicotinamide adenine dinucleotide + Reduced riboflavin  (cytosol)
   Genes: CJE21_RS03045
   MetaNetX MNXR82867

10. hydrogenase (ubiquinone-8: 2 protons), periplasmatic (HYD1pp)
   Hydrogen [cytosol] + 2 proton [cytosol] + Ubiquinone-8 [cytosol] -> 2 proton [periplasm] + Ubiquinol-8 [cytosol]

11. NADH dehydrogenase (ubiquinone-8 & 3.5 protons), periplasmatic (NADH6pp)
   4.5 proton [cytosol] + Nicotinamide adenine dinucleotide - reduced [cytosol] + Ubiquinone-8 [cytosol] -> 3.5 proton [periplasm] + Nicotinamide adenine dinucleotide [cytosol] + Ubiquinol-8 [cytosol]

12. Respiratory nitrate reductase, periplasmic (Menaquinol), periplasmatic (NO3rPmqpp)
   Menaquinol 8 [cytosol] + Nitrate [periplasm] -> Water [periplasm] + Menaquinone 8 [cytosol] + Nitrite [periplasm]

13. Ammonia-forming cytochrome c nitrite reductase, periplasmic (Menaquinol), periplasmatic (NO2rPmqpp)
   2 proton [periplasm] + 3 Menaquinol 8 [cytosol] + Nitrite [periplasm] -> 2 Water [periplasm] + 3 Menaquinone 8 [cytosol] + Ammonium [periplasm]

14. Ammonia-forming cytochrome c nitrite reductase, periplasmic (Ubiquinol), periplasmatic (NO2rPuqpp)
   2 proton [periplasm] + Nitrite [periplasm] + 3 Ubiquinol-8 [cytosol] -> 2 Water [periplasm] + Ammonium [periplasm] + 3 Ubiquinone-8 [cytosol]

15. Respiratory nitrate reductase, periplasmic (Ubiquinol), periplasmatic (NO3rPuqpp)
   Nitrate [periplasm] + Ubiquinol-8 [cytosol] -> Water [periplasm] + Nitrite [periplasm] + Ubiquinone-8 [cytosol]

16. Trimethylamine N-oxide reductase menaquinol 8 (extracellular) irreversible, periplasmatic (TMAOR1epp)
   proton [periplasm] + Menaquinol 8 [cytosol] + Trimethylamine N-oxide [periplasm] -> Water [periplasm] + Menaquinone 8 [cytosol] + trimethylamine [periplasm]

17. cytochrome-c oxidase (2 protons) (CYO1b), EC 1.9.3.1
   2 Ferrocytochrome C + 2 proton + 0.5 O2 -> 2 Ferricytochrome c + Water  (cytosol)
   Genes: CJE21_RS04140 or CJE21_RS04135 or CJE21_RS04130 or CJE21_RS04125
   MetaNetX MNXR68605

18. Cytochrome c nitrite reductase (NTRIR5), EC 1.7.2.2
   6 Ferricytochrome c + 2 Water + Ammonium <-> 6 Ferrocytochrome C + 8 proton + Nitrite  (cytosol)
   Genes: CJE21_RS06440
   MetaNetX MNXR93873